One subsystem of 29466.0 (lanl/friendlyNets), a genome-scale metabolic model of Veillonella parvula: 3 reactions.
The model file names no subsystems; reactions are grouped by the subsystem or pathway that their identifiers have in BiGG, VMH, KEGG or MetaCyc, so a group may be only a fragment of its pathway.

1. GTP cyclohydrolase IV, EC 3.5.4.39
   H2O + GTP => PPi + Formate + 2 H+ + (4R)-4-[(S)-(2-amino-4-oxo-3,4,7,8-tetrahydropteridin-6-yl)(hydroxy)methyl]-1,3,2-dioxaphospholan-2-olate 2-oxide  (cytosol)

2. 7,8-dihydroneopterin 2',3'-cyclic phosphate 2'-phosphodiesterase
   (4R)-4-[(S)-(2-amino-4-oxo-3,4,7,8-tetrahydropteridin-6-yl)(hydroxy)methyl]-1,3,2-dioxaphospholan-2-olate 2-oxide + H2O => (1S,2R)-1-(2-amino-4-oxo-3,4,7,8-tetrahydropteridin-6-yl)-1,3-dihydroxypropan-2-yl phosphate + H+  (cytosol)

3. RXN-12358, EC 3.6.1.-
   H2O + (1S,2R)-1-(2-amino-4-oxo-3,4,7,8-tetrahydropteridin-6-yl)-1,3-dihydroxypropan-2-yl phosphate => Phosphate + Dihydroneopterin  (cytosol)

Subsystem: 6-hydroxymethyl-dihydropterin diphosphate biosynthesis II (Methanocaldococcus)